# Cardiolipin Biosynthesis CL(8:0/a-15:0/i-15:0/a-21:0) (SMP0359317)

Organism: Homo sapiens
Category: Metabolite Pathway / Metabolic

## Summary
Cardiolipin (CL) is an important component of the inner mitochondrial membrane where it constitutes about 20% of the total lipid composition. It is essential for the optimal function of numerous enzymes that are involved in mitochondrial energy metabolism (Wikipedia). Cardiolipin biosynthesis occurs mainly in the mitochondria, but there also exists an alternative synthesis route for CDP-diacylglycerol that takes place in the endoplasmic reticulum. This second route may supplement this pathway. All membrane-localized enzymes are coloured dark green in the image. First, dihydroxyacetone phosphate (or glycerone phosphate) from glycolysis is used by the cytosolic enzyme glycerol-3-phosphate dehydrogenase [NAD(+)] to synthesize sn-glycerol 3-phosphate. Second, the mitochondrial outer membrane enzyme glycerol-3-phosphate acyltransferase esterifies an acyl-group to the sn-1 position of sn-glycerol 3-phosphate to form 1-acyl-sn-glycerol 3-phosphate (lysophosphatidic acid or LPA). Third, the enzyme 1-acyl-sn-glycerol-3-phosphate acyltransferase converts LPA into phosphatidic acid (PA or 1,2-diacyl-sn-glycerol 3-phosphate) by esterifying an acyl-group to the sn-2 position of the glycerol backbone. PA is then transferred to the inner mitochondrial membrane to continue cardiolipin synthesis. Fourth, magnesium-dependent phosphatidate cytidylyltransferase catalyzes the conversion of PA into CDP-diacylglycerol. Fifth, CDP-diacylglycerol--glycerol-3-phosphate 3-phosphatidyltransferase synthesizes phosphatidylglycerophosphate (PGP). Sixth, phosphatidylglycerophosphatase and protein-tyrosine phosphatase dephosphorylates PGP to form phosphatidylglycerol (PG). Last, cardiolipin synthase catalyzes the synthesis of cardiolipin by transferring a phosphatidyl group from a second CDP-diacylglycerol to PG. It requires a divalent metal cation cofactor.

## Reactions among these elements
1. Dihydroxyacetone phosphate + NADH => Glycerol 3-phosphate + NAD; catalyst: Glycerol-3-phosphate dehydrogenase [NAD(+)], cytoplasmic (GPD1)
2. Octanoyl-CoA + Glycerol 3-phosphate => Coenzyme A + LysoPA(8:0/0:0); catalyst: Glycerol-3-phosphate acyltransferase (GPAM)
3. LysoPA(8:0/0:0) + Anteisopentadecanoyl-CoA => Coenzyme A + PA(8:0/a-15:0); catalyst: 1-Acyl-sn-glycerol-3-phosphate acyltransferase epsilon

## Proteins
Glycerol-3-phosphate dehydrogenase [NAD(+)], cytoplasmic (GPD1, P21695); 1-Acyl-sn-glycerol-3-phosphate acyltransferase epsilon (AGPAT5, Q9NUQ2); Phosphatidate cytidylyltransferase 2 (CDS2, O95674); CDP-diacylglycerol--glycerol-3-phosphate 3-phosphatidyltransferase, mitochondrial (PGS1, Q32NB8); Phosphatidylglycerophosphatase and protein-tyrosine phosphatase 1 (PTPMT1, Q8WUK0); Cardiolipin synthase (CRLS1, Q9UJA2); Glycerol-3-phosphate acyltransferase

## Genes in the diagram
GPAM

## Metabolites
Anteisopentadecanoyl-CoA; CDP-DG(i-15:0/a-21:0); Coenzyme A; Cytidine monophosphate; Cytidine triphosphate; Dihydroxyacetone phosphate; Glycerol 3-phosphate; Hydrogen Ion; LysoPA(8:0/0:0); NAD; NADH; Octanoyl-CoA; PA(8:0/a-15:0); PG(16:0/16:0); Phosphate; Pyrophosphate; Water

## References
PMID 16678169, PMID 21173190, PMID 22409430, PMID 18238778, PMID 24549054, PMID 7772607, PMID 14702039, PMID 17974005